AGORA2 Salmonella enterica subsp enterica serovar Agona str 43 E 09: Cell wall biosynthesis
Organism: Salmonella enterica subsp enterica serovar Agona str 43 E 09
38 reactions and 40 genes.

1. R07384
   CMP + 2 H+ + Plasmenylethanolamine ⇌ 1-Alkenyl-2-acylglycerol + CDP-ethanolamine(1-)  (cytosol)
   Genes: SA43_RS11960 or WP_000964138.1

2. Ethanolamine ammonia-lyase, EC 4.3.1.7
   Ethanolamine → Acetaldehyde + Ammonium  (cytosol)
   Genes: (SA43_RS16060 or WP_000769990.1) or (WP_000372344.1 or SA43_RS16055) or (SA43_RS21050 or WP_000423763.1)

3. Ethanolamine phosphorylase, EC 4.99.1.-
   Ethanolamine + phosphate → (2-Aminoethyl)phosphonate + Hydrogen peroxide  (cytosol)
   Genes: SA43_RS22920 or SA43_RS22595

4. glucosamine-1-phosphate N-acetyltransferase, EC 2.3.1.157
   Acetyl-CoA + D-Glucosamine 1-phosphate → N-Acetyl-D-glucosamine 1-phosphate + CoA + H+  (cytosol)
   Genes: 1265670.3.3971_5_4.peg

5. glutamine synthetase (uaaAgld), EC 6.3.1.2
   ATP + Ammonium + Undecaprenyl-diphospho-N-acetylmuramoyl-(N-acetylglucosamine)-L-alanyl-D-glutamyl-L-lysyl-D-alanyl-D-alanine → ADP + H+ + phosphate + Undecaprenyl-diphospho-N-acetylmuramoyl-(N-acetylglucosamine)-L-alanyl-D-glutaminyl-L-lysyl-D-alanyl-D-alanine  (cytosol)
   Genes: SA43_RS23000

6. Hexadecanoyl(palmitoyl)-glycerol-3-phosphate O-acyltransferase
   Glycerol 3-phosphate + fa6coa,Iso-C16:0 CoA Isohexadecanoyl-CoA ⇌ 1-hexadecanoyl-sn-glycerol 3-phosphate + CoA  (cytosol)
   Genes: (WP_001272784.1 or SA43_RS23535) or (SA43_RS21250 and SA43_RS26135)

7. phosphoglucosamine mutase, EC 5.4.2.10
   D-Glucosamine 1-phosphate ⇌ D-Glucosamine 6-phosphate  (cytosol)
   Genes: 1265670.3.1951_3.peg

8. Stearoyl-glycerol-3-phosphate O-acyltransferase
   Glycerol 3-phosphate + Stearoyl-CoA (n-C18:0CoA) → 1-octadecanoyl-sn-glycerol 3-phosphate + CoA  (cytosol)
   Genes: (SA43_RS23535 or WP_001272784.1) or (SA43_RS26135 and SA43_RS21250)

9. Tetradecanoyl-CoA(myristoyl)-glycerol-3-phosphate O-acyltransferase
   Glycerol 3-phosphate + Tetradecanoyl-CoA (n-C14:0CoA) ⇌ 1-tetradecanoyl-sn-glycerol 3-phosphate + CoA  (cytosol)
   Genes: (WP_001272784.1 or SA43_RS23535) or (SA43_RS21250 and SA43_RS26135)

10. dTDP-4-amino-4,6-dideoxy-D-glucose transaminase, EC 2.6.1.59
   dTDP-4-dehydro-6-deoxy-alpha-D-glucose(2-) + L-glutamate → 2-Oxoglutarate + dTDP-4-amino-4,6-dideoxy-D-galactose  (cytosol)
   Genes: SA43_RS24430

11. dTDP-4-amino-4,6-dideoxy-D-glucose acetyltransferase, EC 2.3.1.210
   Acetyl-CoA + dTDP-4-amino-4,6-dideoxy-D-galactose → CoA + dTDP-4-acetamido-4,6-dideoxy-D-galactose + H+  (cytosol)
   Genes: SA43_RS24435

12. DTDP-4-Dehydrorhamnose 3, 5-Epimerase, EC 5.1.3.13
   dTDP-4-dehydro-6-deoxy-alpha-D-glucose(2-) → dTDP-4-dehydro-6-deoxy-L-mannose(2-)  (cytosol)
   Genes: WP_001747576.1 or SA43_RS22250

13. myristoyl-lipoteichoic acid synthesis (n=24), linked, N-acetylglucosamine substituted, EC 2.7.8.-
   Myristoyllipoteichoic acid (n=24), linked, unsubstituted + 24 UDP-N-acetyl-alpha-D-glucosamine(2-) ⇌ 24 H+ + Myristoyllipoteichoic acid (n=24), linked, N-acetyl-D-glucosamine + 24 UDP  (cytosol)
   Genes: SA43_RS24465

14. palmitoyl-lipoteichoic acid synthesis (n=24), linked, N-acetylglucosamine substituted, EC 2.7.8.-
   Palmitoyllipoteichoic acid (n=24), linked, unsubstituted + 24 UDP-N-acetyl-alpha-D-glucosamine(2-) ⇌ 24 H+ + Palmitoyllipoteichoic acid (n=24), linked, N-acetyl-D-glucosamine + 24 UDP  (cytosol)
   Genes: SA43_RS24465

15. stearoyl-lipoteichoic acid synthesis (n=24), linked, N-acetylglucosamine substituted, EC 2.7.8.-
   Stearoyllipoteichoic acid (n=24), linked, unsubstituted + 24 UDP-N-acetyl-alpha-D-glucosamine(2-) ⇌ 24 H+ + Stearoyllipoteichoic acid (n=24), linked, N-acetyl-D-glucosamine + 24 UDP  (cytosol)
   Genes: SA43_RS24465

16. anteisopentadecanoyl-lipoteichoic acid synthesis (n=24), linked, N-acetylglucosamine substituted, EC 2.7.8.-
   Anteisopentadecanoyllipoteichoic acid (n=24), linked, unsubstituted + 24 UDP-N-acetyl-alpha-D-glucosamine(2-) ⇌ Anteisopentadecanoyllipoteichoic acid (n=24), linked, N-acetyl-D-glucosamine + 24 H+ + 24 UDP  (cytosol)
   Genes: SA43_RS24465

17. anteisoheptadecanoyl-lipoteichoic acid synthesis (n=24), linked, N-acetylglucosamine substituted, EC 2.7.8.-
   Anteisoheptadecanoyllipoteichoic acid (n=24), linked, unsubstituted + 24 UDP-N-acetyl-alpha-D-glucosamine(2-) ⇌ Anteisoheptadecanoyllipoteichoic acid (n=24), linked, N-acetyl-D-glucosamine + 24 H+ + 24 UDP  (cytosol)
   Genes: SA43_RS24465

18. isotetradecanoyl-lipoteichoic acid synthesis (n=24), linked, N-acetylglucosamine substituted, EC 2.7.8.-
   Isotetradecanoyllipoteichoic acid (n=24), linked, unsubstituted + 24 UDP-N-acetyl-alpha-D-glucosamine(2-) ⇌ 24 H+ + Isotetradecanoyllipoteichoic acid (n=24), linked, N-acetyl-D-glucosamine + 24 UDP  (cytosol)
   Genes: SA43_RS24465

19. isopentadecanoyl-lipoteichoic acid synthesis (n=24), linked, N-acetylglucosamine substituted, EC 2.7.8.-
   Isopentadecanoyllipoteichoic acid (n=24), linked, unsubstituted + 24 UDP-N-acetyl-alpha-D-glucosamine(2-) ⇌ 24 H+ + Isopentadecanoyllipoteichoic acid (n=24), linked, N-acetyl-D-glucosamine + 24 UDP  (cytosol)
   Genes: SA43_RS24465

20. isohexadecanoyl-lipoteichoic acid synthesis (n=24), linked, N-acetylglucosamine substituted, EC 2.7.8.-
   Isohexadecanoyllipoteichoic acid (n=24), linked, unsubstituted + 24 UDP-N-acetyl-alpha-D-glucosamine(2-) ⇌ 24 H+ + Isohexadecanoyllipoteichoic acid (n=24), linked, N-acetyl-D-glucosamine + 24 UDP  (cytosol)
   Genes: SA43_RS24465

21. isoheptadecanoyl-lipoteichoic acid synthesis (n=24), linked, N-acetylglucosamine substituted, EC 2.7.8.-
   Isoheptadecanoyllipoteichoic acid (n=24), linked, unsubstituted + 24 UDP-N-acetyl-alpha-D-glucosamine(2-) ⇌ 24 H+ + Isoheptadecanoyllipoteichoic acid (n=24), linked, N-acetyl-D-glucosamine + 24 UDP  (cytosol)
   Genes: SA43_RS24465

22. UDP-N-acetylenolpyruvoylglucosamine reductase, EC 1.1.1.158
   H+ + NADPH + UDP-N-acetyl-3-O-(1-carboxyvinyl)-D-glucosamine → NADP+ + UDP-N-acetylmuramate  (cytosol)
   Genes: WP_000149799.1 or SA43_RS22935

23. UDP-N-acetylmuramoyl-L-alanine synthetase, EC 6.3.2.8
   L-alanine + ATP + UDP-N-acetylmuramate → ADP + H+ + phosphate + UDP-N-acetylmuramoyl-L-alanine  (cytosol)
   Genes: SA43_RS11980 or (WP_000167226.1 or WP_000919206.1)

24. UDP-N-acetylmuramoyl-L-alanyl-D-glutamate synthetase, EC 6.3.2.9
   ATP + D-Glutamate + UDP-N-acetylmuramoyl-L-alanine → ADP + H+ + phosphate + UDP-N-acetylmuramoyl-L-alanyl-D-glutamate  (cytosol)
   Genes: SA43_RS11965

25. UDP-N-acetylmuramoyl-L-alanyl-D-glutamate:L-lysine ligase
   ATP + L-lysine + UDP-N-acetylmuramoyl-L-alanyl-D-glutamate ⇌ ADP + H+ + phosphate + UDP-N-acetylmuramoyl-L-alanyl-alpha-D-glutamyl-L-lysine  (cytosol)
   Genes: SA43_RS10950 or WP_006493293.1

26. UDP-N-acetylmuramoyl-L-alanyl-D-glutamyl-meso-2,6-diaminopimelate synthetase, EC 6.3.2.13
   meso-2,6-Diaminoheptanedioate + ATP + UDP-N-acetylmuramoyl-L-alanyl-D-glutamate → ADP + H+ + phosphate + UDP-N-acetylmuramoyl-L-alanyl-D-gamma-glutamyl-meso-2,6-diaminopimelate  (cytosol)
   Genes: SA43_RS11950

27. UDP-N-acetylmuramoyl-L-alanyl-D-glutamyl-meso-2,6-diaminopimeloyl-D-alanyl-D-alanine synthetase, EC 6.3.2.15
   D-Alanyl-D-alanine + ATP + UDP-N-acetylmuramoyl-L-alanyl-D-gamma-glutamyl-meso-2,6-diaminopimelate → ADP + H+ + phosphate + UDP-N-acetylmuramoyl-L-alanyl-D-glutamyl-meso-2,6-diaminopimeloyl-D-alanyl-D-alanine  (cytosol)

28. phospho-N-acetylmuramoyl-pentapeptide-transferase (meso-2,6-diaminopimelate), EC 2.7.8.13
   Undecaprenyl phosphate + UDP-N-acetylmuramoyl-L-alanyl-D-glutamyl-meso-2,6-diaminopimeloyl-D-alanyl-D-alanine → Undecaprenyl-diphospho-N-acetylmuramoyl-L-alanyl-D-glutamyl-meso-2,6-diaminopimeloyl-D-alanyl-D-alanine + UMP  (cytosol)
   Genes: WP_000964138.1 or SA43_RS11960

29. UDP-N-acetylglucosamine-N-acetylmuramyl-(pentapeptide)pyrophosphoryl-undecaprenol N-acetylglucosamine transferase, EC 2.4.1.227
   UDP-N-acetyl-alpha-D-glucosamine(2-) + Undecaprenyl-diphospho-N-acetylmuramoyl-L-alanyl-D-glutamyl-meso-2,6-diaminopimeloyl-D-alanyl-D-alanine → H+ + Undecaprenyl-diphospho-N-acetylmuramoyl-(N-acetylglucosamine)-L-ala-D-glu-meso-2,6-diaminopimeloyl-D-ala-D-ala + UDP  (cytosol)
   Genes: SA43_RS11975 or WP_000016613.1

30. glutamine synthetase (uaagmda), EC 6.3.1.2
   ATP + Ammonium + Undecaprenyl-diphospho-N-acetylmuramoyl-(N-acetylglucosamine)-L-ala-D-glu-meso-2,6-diaminopimeloyl-D-ala-D-ala → ADP + H+ + phosphate + Undecaprenyl-diphospho-N-acetylmuramoyl-(N-acetylglucosamine)-L-alanyl-D-glutaminyl-meso-2,6-diaminopimeloyl-D-alanyl-D-alanine  (cytosol)
   Genes: SA43_RS23000

31. Peptidoglycan subunit synthesis
   Peptidoglycan polymer (n-1 subunits) + H+ + Undecaprenyl-diphospho-N-acetylmuramoyl-(N-acetylglucosamine)-L-ala-D-glu-meso-2,6-diaminopimeloyl-D-ala-D-ala → Peptidoglycan polymer (n subunits) + CO2 + Undecaprenyl diphosphate  (cytosol)
   Genes: SA43_RS27630 or SA43_RS25130

32. undecaprenyl-diphosphatase, EC 3.6.1.27
   H2O + Undecaprenyl diphosphate → H+ + phosphate + Undecaprenyl phosphate  (cytosol)
   Genes: WP_001747665.1 or SA43_RS26125 or WP_001281933.1

33. UDP-N-acetylglucosamine:undecaprenylphosphate N-acetylglucosamine -1-phosphate transferase, EC 2.7.8.33
   UDP-N-acetyl-alpha-D-glucosamine(2-) + Undecaprenyl phosphate → UMP + Undecaprenyl diphospho N-acetyl-glucosamine  (cytosol)
   Genes: SA43_RS24465

34. phospho-N-acetylmuramoyl-pentapeptide-transferase (gamma-glutamate), EC 2.7.8.13
   UDP-N-acetylmuramoyl-L-alanyl-gamma-D-glutamyl-L-lysyl-D-alanyl-D-alanine + Undecaprenyl phosphate → Undecaprenyl-diphospho-N-acetylmuramoyl-L-alanyl-gamma-D-glutamyl-L-lysyl-D-alanyl-D-alanine + UMP  (cytosol)
   Genes: WP_000964138.1 or SA43_RS11960

35. UDP-N-acetylglucosamine-N-acetylmuramyl-(pentapeptide)pyrophosphoryl-undecaprenol N-acetylglucosamine transferase, EC 2.4.1.227
   Undecaprenyl-diphospho-N-acetylmuramoyl-L-alanyl-gamma-D-glutamyl-L-lysyl-D-alanyl-D-alanine + UDP-N-acetyl-alpha-D-glucosamine(2-) → H+ + Undecaprenyl-diphospho-N-acetylmuramoyl-(N-acetylglucosamine)-L-alanyl-gamma-D-glutamyl-L-lysyl-D-alanyl-D-alanine + UDP  (cytosol)
   Genes: WP_000016613.1 or SA43_RS11975

36. glutamine synthetase (uaaGgla), EC 6.3.1.2
   ATP + Ammonium + Undecaprenyl-diphospho-N-acetylmuramoyl-(N-acetylglucosamine)-L-alanyl-gamma-D-glutamyl-L-lysyl-D-alanyl-D-alanine → ADP + H+ + phosphate + Undecaprenyl-diphospho-N-acetylmuramoyl-(N-acetylglucosamine)-L-alanyl-D-isoglutaminyl-L-lysyl-D-alanyl-D-alanine  (cytosol)
   Genes: SA43_RS23000

37. Undecaprenyl diphosphate synthase, EC 2.5.1.31
   Farnesyl diphosphate + 8 Isopentenyl diphosphate → 8 Diphosphate + Undecaprenyl diphosphate  (cytosol)
   Genes: SA43_RS27145

38. URFGTT, EC 2.1.1.-
   2-Octaprenyl-6-methoxy-1,4-benzoquinone + S-Adenosyl-L-methionine → 2-Octaprenyl-3-methyl-6-methoxy-1,4-benzoquinone + S-Adenosyl-L-homocysteine + H+  (cytosol)
   Genes: 1265670.3.3869_13.peg

Genes: SA43_RS24465, SA43_RS10950, WP_006493293.1, SA43_RS11960, WP_000964138.1, SA43_RS16060, WP_000769990.1, WP_000372344.1, SA43_RS16055, SA43_RS21050, WP_000423763.1, SA43_RS22920, SA43_RS22595, 1265670.3.3971_5_4.peg, SA43_RS23000, WP_001272784.1, SA43_RS23535, SA43_RS21250, SA43_RS26135, SA43_RS27630, SA43_RS25130, 1265670.3.1951_3.peg, SA43_RS24435, SA43_RS24430, WP_001747576.1, SA43_RS22250, SA43_RS11950, WP_000016613.1, SA43_RS11975, SA43_RS11965, SA43_RS11980, WP_000167226.1, WP_000919206.1, WP_000149799.1, SA43_RS22935, WP_001747665.1, SA43_RS26125, WP_001281933.1, SA43_RS27145, 1265670.3.3869_13.peg